699034.5 (emmamglass/PATHGENN): Biotin metabolism
Organism: Clostridioides difficile BI1
3 reactions and 4 genes.
The model file names no subsystems; reactions are grouped by the subsystem or pathway that their identifiers have in BiGG, VMH, KEGG or MetaCyc, so a group may be only a fragment of its pathway.
Gene identifiers with a prefix, such as wci:WS105_0555, appear to be sequence matches in KEGG and can belong to other species.

reaction | equation | compartment | EC | gene rule | PMID
rxn00792_c: Biotin:CoA ligase (AMP-forming) | BIOT + ATP → Biotinyl-5-AMP + PPi | cytosol | 6.2.1.11, 6.3.4.10, 6.3.4.11 | wci:WS105_0555 or hwc:Hqrw_3305 or cdc:CD196_3349 | -
rxn06864_c: Biotinyl-5'-AMP:apo-[carboxylase] ligase (AMP-forming) | Apo-[carboxylase] + Biotinyl-5-AMP ⇌ AMP + Holo-[carboxylase] + 2 H+ | cytosol | 6.3.4.10, 6.3.4.11, 6.3.4.15 | wci:WS105_0555 or hwc:Hqrw_3305 or cdc:CD196_3349 | -
rxn27785_c: 7,8-Diaminononanoate:carbon-dioxide cyclo-ligase | 7-8-Diaminononanoate + ATP + CO2 → Dethiobiotin + ADP + Phosphate + 3 H+ | cytosol | 6.3.3.3 | sgl:SG1466 | -

Genes: wci:WS105_0555, hwc:Hqrw_3305, cdc:CD196_3349, sgl:SG1466